# Lysine degradation - Salmonella enterica subsp. enterica serovar Newport USMARC-S3124.1
KEGG pathway senn00310
Organism: Salmonella enterica subsp. enterica serovar Newport USMARC-S3124.1 (Prokaryotes > Bacteria > Enterobacteria > Salmonella)
The steps and any description are KEGG's general ones. This genome's genes are matched to them by orthology.
Class: Metabolism > Amino acid metabolism

## Lysine degradation, bacteria, L-lysine => succinate (module M00956, complete in this genome)
Step 1: L-Lysine => Cadaverine. L-Lysine <=> Cadaverine + CO2 (R00462, EC 4.1.1.18). Catalysed by lysine decarboxylase: SN31241_12290, SN31241_36690.
Step 2: Cadaverine => 5-Aminopentanal. Cadaverine + 2-Oxoglutarate <=> 5-Aminopentanal + L-Glutamate (R12214, EC 2.6.1.82). Catalysed by putrescine aminotransferase: SN31241_43480.
Step 3: 5-Aminopentanal => 5-Aminopentanoate. 5-Aminopentanal + NAD+ + H2O <=> 5-Aminopentanoate + NADH + H+ (R12215, EC 1.2.1.19). Catalysed by aminobutyraldehyde dehydrogenase: SN31241_26720.
Step 4: 5-Aminopentanoate <=> 5-Oxopentanoate. 5-Aminopentanoate + 2-Oxoglutarate <=> 5-Oxopentanoate + L-Glutamate (R02274, EC 2.6.1.48). Catalysed by 4-aminobutyrate aminotransferase / (S)-3-amino-2-methylpropionate transaminase / 5-aminovalerate transaminase: SN31241_38820.
Step 5: 5-Oxopentanoate <=> Glutarate. 5-Oxopentanoate + NAD+ + H2O <=> Glutarate + NADH + H+ (R02401, EC 1.2.1.20). Catalysed by succinate-semialdehyde dehydrogenase / glutarate-semialdehyde dehydrogenase: SN31241_38810, SN31241_8960.
Step 6: Glutarate + 2-Oxoglutarate => (S)-2-Hydroxyglutarate + Succinate. Glutarate + 2-Oxoglutarate + Oxygen <=> (S)-2-Hydroxyglutarate + Succinate + CO2 (R12216, EC 1.14.11.64). Catalysed by glutarate dioxygenase: SN31241_38790.
Step 7: (S)-2-Hydroxyglutarate => 2-Oxoglutarate. (S)-2-Hydroxyglutarate + Quinone <=> 2-Oxoglutarate + Hydroquinone (R12217, EC 1.1.5.13). Catalysed by (S)-2-hydroxyglutarate dehydrogenase: SN31241_38800.

## Lysine degradation, bacteria, L-lysine => glutarate => succinate/acetyl-CoA (module M00957, partly present)
Step 1: L-Lysine => 5-Aminopentanamide. Reaction R00449. No gene is listed for this step.
Step 2: 5-Aminopentanamide => 5-Aminopentanoate. Reaction R02273. No gene is listed for this step.
Step 3: 5-Aminopentanoate <=> 5-Oxopentanoate. Reaction R02274 (SN31241_38820), as in step 4 of module M00956.
Step 4: 5-Oxopentanoate <=> Glutarate. Reaction R02401 (SN31241_38810, SN31241_8960), as in step 5 of module M00956.
Step 5: Glutarate + 2-Oxoglutarate => (S)-2-Hydroxyglutarate + Succinate. Reaction R12216 (SN31241_38790), as in step 6 of module M00956.
Step 6: (S)-2-Hydroxyglutarate => 2-Oxoglutarate. Reaction R12217 (SN31241_38800), as in step 7 of module M00956.
Step 7: From the product of step 4: Glutarate => Glutaryl-CoA. Reaction R13035. No gene is listed for this step.
Step 8: Glutaryl-CoA => Crotonoyl-CoA. Reaction R02488. No gene is listed for this step.
Step 9: Crotonoyl-CoA => (S)-3-Hydroxybutanoyl-CoA. (S)-3-Hydroxybutanoyl-CoA <=> Crotonoyl-CoA + H2O (R03026, EC 4.2.1.17). Catalysed by 3-hydroxyacyl-CoA dehydrogenase / enoyl-CoA hydratase / 3-hydroxybutyryl-CoA epimerase: SN31241_34960; 3-hydroxyacyl-CoA dehydrogenase / enoyl-CoA hydratase / 3-hydroxybutyryl-CoA epimerase / enoyl-CoA isomerase: SN31241_47460.
Step 10: (S)-3-Hydroxybutanoyl-CoA <=> Acetoacetyl-CoA. (S)-3-Hydroxybutanoyl-CoA + NAD+ <=> Acetoacetyl-CoA + NADH + H+ (R01975, EC 1.1.1.35). Catalysed by 3-hydroxyacyl-CoA dehydrogenase / enoyl-CoA hydratase / 3-hydroxybutyryl-CoA epimerase: SN31241_34960; 3-hydroxyacyl-CoA dehydrogenase / enoyl-CoA hydratase / 3-hydroxybutyryl-CoA epimerase / enoyl-CoA isomerase: SN31241_47460.
Step 11: Acetoacetyl-CoA => Acetyl-CoA. 2 Acetyl-CoA <=> CoA + Acetoacetyl-CoA (R00238, EC 2.3.1.9). Catalysed by acetyl-CoA C-acetyltransferase: SN31241_41330.

## Further reactions
  L-Lysine <=> D-Lysine (R00460, EC 5.1.1.10). Catalysed by amino-acid racemase: SN31241_41280.
  2-Oxoadipate => (R)-2-Hydroxyglutarate. 2-Oxoadipate + Oxygen <=> (R)-2-Hydroxyglutarate + CO2 (R13011, EC 1.13.11.93). Catalysed by 2-oxoadipate dioxygenase/decarboxylase: SN31241_26980.
  (R)-2-Hydroxyglutarate <=> 2-Oxoglutarate (R13036, EC 1.1.-.-). Catalysed by (R)-2-hydroxyglutarate dehydrogenase: SN31241_24370.
  [Dihydrolipoyllysine-residue succinyltransferase] S-glutaryldihydrolipoyllysine => Glutaryl-CoA. Glutaryl-CoA + Enzyme N6-(dihydrolipoyl)lysine <=> CoA + [Dihydrolipoyllysine-residue succinyltransferase] S-glutaryldihydrolipoyllysine (R02571, EC 2.3.1.61). Catalysed by 2-oxoglutarate dehydrogenase E2 component (dihydrolipoamide succinyltransferase): SN31241_17360.
  Enzyme N6-(dihydrolipoyl)lysine => Enzyme N6-(lipoyl)lysine. Enzyme N6-(dihydrolipoyl)lysine + NAD+ <=> Enzyme N6-(lipoyl)lysine + NADH + H+ (R07618, EC 1.8.1.4). Catalysed by dihydrolipoyl dehydrogenase: SN31241_11400.
  D-Lysine => Cadaverine. D-Lysine <=> Cadaverine + CO2 (R12305, EC 4.1.1.116). Catalysed by D-ornithine/D-lysine decarboxylase: SN31241_34670.

## Compounds on the reference map, across all species
Acetyl-CoA; 2-Oxoglutarate; Glycine; Succinate; L-Lysine; Thiamin diphosphate; Butanoyl-CoA; Acetoacetate; 2-Oxoadipate; Acetoacetyl-CoA; L-Pipecolate; 5-Aminopentanoate; N6-(L-1,3-Dicarboxypropyl)-L-lysine; (S)-2,3,4,5-Tetrahydropyridine-2-carboxylate; Carnitine; Glutarate; Glutaryl-CoA; D-Lysine; Crotonoyl-CoA; L-2-Aminoadipate; 5-Aminopentanamide; (R)-2-Hydroxyglutarate; (3S)-3,6-Diaminohexanoate; (S)-3-Hydroxybutanoyl-CoA; 4-Trimethylammoniobutanal; 4-Trimethylammoniobutanoate; (3S,5S)-3,5-Diaminohexanoate; Procollagen 5-hydroxy-L-lysine; (3S)-3-Hydroxy-N6,N6,N6-trimethyl-L-lysine; Cadaverine; Protein lysine; N6-Acetyl-L-lysine; 5-Acetamidopentanoate; (S)-2-Hydroxyglutarate; 6-Amino-2-oxohexanoate; 5-Oxopentanoate; 5-Phosphooxy-L-lysine; (S)-5-Amino-3-oxohexanoic acid; N6,N6,N6-Trimethyl-L-lysine; D-Lysopine; L-2-Aminoadipate 6-semialdehyde; Delta1-Piperideine-2-carboxylate; 5-(D-Galactosyloxy)-L-lysine-procollagen; (2R,5S)-2,5-Diaminohexanoate; L-3-Aminobutyryl-CoA; Protein N6-methyl-L-lysine; Protein N6,N6-dimethyl-L-lysine; Protein N6,N6,N6-trimethyl-L-lysine; 6-Acetamido-2-oxohexanoate; 2-Amino-5-oxohexanoate; [Dihydrolipoyllysine-residue succinyltransferase] S-glutaryldihydrolipoyllysine; 5-Aminopentanal; Enzyme N6-(lipoyl)lysine; Enzyme N6-(dihydrolipoyl)lysine; L-Hydroxylysine; 4-Carboxy-1-hydroxybutyryl-ThPP

## Modules complete in this genome
  Lysine degradation, bacteria, L-lysine => succinate (M00956)

## Related pathways
  Citrate cycle (TCA cycle); Lysine biosynthesis; Biotin metabolism
